One subsystem of 1262910.0 (lanl/friendlyNets), a genome-scale metabolic model of Oscillibacter sp. CAG:155: 23 reactions and 10 genes.
The model file names no subsystems; reactions are grouped by the subsystem or pathway that their identifiers have in BiGG, VMH, KEGG or MetaCyc, so a group may be only a fragment of its pathway.

reaction | equation | compartment | EC | gene rule | PMID
(3R)-3-Hydroxybutanoyl-[acyl-carrier-protein] hydro-lyase | (R)-3-Hydroxyoctanoyl-[acyl-carrier protein] <=> (2E)-Octenoyl-[acp] + H2O | cytosol | 2.3.1.85, 2.3.1.86, 4.2.1.58 | CDC68534.1 or CDC67981.1 | -
(3R)-3-Hydroxybutanoyl-[acyl-carrier-protein] hydro-lyase | (R)-3-Hydroxybutanoyl-[acyl-carrier protein] <=> But-2-enoyl-[acyl-carrier protein] + H2O | cytosol | 4.2.1.58 | CDC68534.1 or CDC67981.1 | -
(3R)-3-Hydroxypalmitoyl-[acyl-carrier-protein] hydro-lyase | HMA <=> (2E)-Tetradecenoyl-[acp] + H2O | cytosol | 2.3.1.85, 2.3.1.86, 4.2.1.59 | CDC68534.1 or CDC67981.1 | -
(3R)-3-Hydroxypalmitoyl-[acyl-carrier-protein]:NADP+ oxidoreductase | R-3-hydroxypalmitoyl-acyl-carrierprotein- + NADP <=> 3-oxohexadecanoyl-acp + NADPH | cytosol | 1.1.1.100, 2.3.1.85, 2.3.1.86 | CDC68528.1 | -
(3R)-3-Hydroxydodecanoyl-[acyl-carrier-protein]:NADP+ oxidoreductase | D-3-Hydroxydodecanoyl-[acp] + NADP <=> NADPH + 3-oxododecanoyl-acp | cytosol | 1.1.1.100, 2.3.1.85, 2.3.1.86 | CDC68528.1 | -
(3R)-3-Hydroxydecanoyl-[acyl-carrier-protein]:NADP+ oxidoreductase | (R)-3-Hydroxydecanoyl-[acyl-carrier protein] + NADP <=> 3-oxodecanoyl-acp + NADPH + H+ | cytosol | 1.1.1.100, 2.3.1.85, 2.3.1.86 | CDC68528.1 | -
(3R)-3-Hydroxyhexanoyl-[acyl-carrier-protein]:NADP+ oxidoreductase | D-3-Hydroxyhexanoyl-[acp] + NADP <=> NADPH + 3-Oxohexanoyl-[acp] | cytosol | 1.1.1.100, 2.3.1.85, 2.3.1.86 | CDC68528.1 | -
(3R)-3-Hydroxybutanoyl-[acyl-carrier-protein] hydro-lyase | D-3-Hydroxyhexanoyl-[acp] <=> (2E)-Hexenoyl-[acp] + H2O | cytosol | 2.3.1.85, 2.3.1.86, 4.2.1.58 | CDC68534.1 or CDC67981.1 | -
(3R)-3-Hydroxybutanoyl-[acyl-carrier protein]:NADP+ oxidoreductase | NADP + (R)-3-Hydroxybutanoyl-[acyl-carrier protein] <=> NADPH + Acetoacetyl-ACP | cytosol | 1.1.1.100, 2.3.1.85, 2.3.1.86 | CDC68528.1 | -
(3R)-3-Hydroxytetradecanoyl-[acyl-carrier-protein]:NADP+ oxidoreductase | NADP + HMA <=> NADPH + 3-oxotetradecanoyl-acp | cytosol | 1.1.1.100, 2.3.1.85, 2.3.1.86 | CDC68528.1 | -
(3R)-3-Hydroxybutanoyl-[acyl-carrier-protein] hydro-lyase | D-3-Hydroxydodecanoyl-[acp] <=> (2E)-Dodecenoyl-[acp] + H2O | cytosol | 2.3.1.85, 2.3.1.86, 4.2.1.58 | CDC68534.1 or CDC67981.1 | -
Acetyl-CoA:carbon-dioxide ligase (ADP-forming) | ATP + Acetyl-CoA + H2CO3 => ADP + Phosphate + H+ + Malonyl-CoA | cytosol | 6.4.1.2 | CDC68518.1 or CDC68519.1 | -
Malonyl-CoA:[acyl-carrier-protein] S-malonyltransferase | H+ + Malonyl-CoA + ACP <=> CoA + Malonyl-acyl-carrierprotein- | cytosol | 2.3.1.39, 2.3.1.85, 2.3.1.86 | CDC68525.1 or CDC68184.1 or CDC72997.1 | -
butyryl-[acyl-carrier protein]:malonyl-[acyl-carrier-protein] C-acyltransferase (decarboxylating) | Butyryl-ACP + Malonyl-acyl-carrierprotein- => 3-Oxohexanoyl-[acp] + CO2 + ACP | cytosol | 2.3.1.179, 2.3.1.180, 2.3.1.41 | CDC68530.1 | -
acetyl-CoA:[acyl-carrier-protein] S-acetyltransferase | Acetyl-CoA + ACP <=> CoA + Acetyl-ACP | cytosol | 2.3.1.179, 2.3.1.180, 2.3.1.38 | CDC68184.1 or CDC72997.1 | -
Acyl-[acyl-carrier-protein]:malonyl-[acyl-carrier-protein] C-acyltransferase (decarboxylating) | Acetyl-ACP + Malonyl-acyl-carrierprotein- => CO2 + Acetoacetyl-ACP + ACP | cytosol | 2.3.1.179, 2.3.1.180, 2.3.1.41 | CDC68530.1 | -
hexanoyl-[acyl-carrier protein]:malonyl-[acyl-carrier-protein] C-acyltransferase (decarboxylating) | Hexanoyl-ACP + H+ + Malonyl-acyl-carrierprotein- => 3-oxooctanoyl-acp + CO2 + ACP | cytosol | 2.3.1.179, 2.3.1.180, 2.3.1.41 | CDC68530.1 | -
(3R)-3-Hydroxyoctanoyl-[acyl-carrier-protein]:NADP+ oxidoreductase | NADP + (R)-3-Hydroxyoctanoyl-[acyl-carrier protein] <=> NADPH + H+ + 3-oxooctanoyl-acp | cytosol | 1.1.1.100, 2.3.1.85, 2.3.1.86 | CDC68528.1 | -
FabH | Acetyl-CoA + Malonyl-acyl-carrierprotein- => Acetoacetyl-ACP + CoA + CO2 | cytosol | 2.3.1.180 | CDC68520.1 | -
Decanoyl-[acyl-carrier protein]:malonyl-[acyl-carrier-protein] C-acyltransferase (decarboxylating) | Decanoyl-ACP + Malonyl-acyl-carrierprotein- => 3-oxododecanoyl-acp + CO2 + ACP | cytosol | 2.3.1.179, 2.3.1.180, 2.3.1.41 | CDC68530.1 | -
dodecanoyl-[acyl-carrier-protein]:malonyl-[acyl-carrier-protein] C-acyltransferase (decarboxylating) | Dodecanoyl-ACP + Malonyl-acyl-carrierprotein- => 3-oxotetradecanoyl-acp + CO2 + ACP | cytosol | 2.3.1.179, 2.3.1.180, 2.3.1.41 | CDC68530.1 | -
Tetradecanoyl-[acyl-carrier protein]:malonyl-[acyl-carrier-protein] C-acyltransferase (decarboxylating) | Myristoyl-ACP + Malonyl-acyl-carrierprotein- => CO2 + 3-oxohexadecanoyl-acp + ACP | cytosol | 2.3.1.179, 2.3.1.180, 2.3.1.41 | CDC68530.1 | -
Octanoyl-[acyl-carrier protein]:malonyl-[acyl-carrier-protein] C-acyltransferase (decarboxylating) | Octanoyl-ACP + Malonyl-acyl-carrierprotein- => CO2 + 3-oxodecanoyl-acp + ACP | cytosol | 2.3.1.179, 2.3.1.180, 2.3.1.41 | CDC68530.1 | -

Genes: CDC68534.1, CDC67981.1, CDC68530.1, CDC68520.1, CDC68528.1, CDC68525.1, CDC68184.1, CDC72997.1, CDC68518.1, CDC68519.1

Subsystem: Fatty acid biosynthesis